Alanine, aspartate and glutamate metabolism in Burkholderia sp. KJ006
Subsystem of Path2Models BMID000000142084, a genome-scale metabolic model of Burkholderia sp. KJ006. It holds 31 reactions and 39 genes.
The model assigns no subsystems; reactions are grouped by the KEGG pathway of their KEGG reaction, so a group may be only a fragment of its pathway. Arrows are two-way because the pipeline did not curate directions.

1. 5-phosphoribosylamine:diphosphate phospho-alpha-D-ribosyltransferase (glutamate-amidating), EC 2.4.2.14
   H2O + L-glutamine zwitterion + 5-phosphoribosyl diphosphate <=> diphosphate(3-) + 5-phosphonato-D-ribosylaminium(1-) + L-glutamate  (intracellular)
   Genes: MYA_4690

2. hydrogen-carbonate:L-glutamine amido-ligase (ADP-forming, carbamate-phosphorylating), EC 6.3.5.5
   H2O + 2 ATP + L-glutamine zwitterion + bicarbonate <=> 2 H(+) + carbamoyl phosphate(2-) + 2 ADP + L-glutamate + phosphate  (intracellular)
   Genes: MYA_1168 or MYA_1170

3. carbamoyl-phosphate:L-aspartate carbamoyltransferase, EC 2.1.3.2
   H(+) + N-carbamoyl-L-aspartate(2-) + phosphate <=> carbamoyl phosphate(2-) + L-aspartate(1-)  (intracellular)
   Genes: MYA_0758 or MYA_4925

4. IMP:L-aspartate ligase (GDP-forming), EC 6.3.4.4
   H(+) + IMP(2-) + L-aspartate(1-) + GTP <=> 2 H(+) + GDP(2-) + N(6)-(1,2-dicarboxylatoethyl)-AMP(4-) + phosphate  (intracellular)
   Genes: MYA_1591 or MYA_5092

5. N6-(1,2-dicarboxyethyl)AMP AMP-lyase (fumarate-forming), EC 4.3.2.2
   AMP + fumarate(2-) <=> N(6)-(1,2-dicarboxylatoethyl)-AMP(4-)  (intracellular)
   Genes: MYA_0575

6. L-aspartate:L-glutamine amido-ligase (AMP-forming), EC 6.3.5.4
   H2O + ATP + L-glutamine zwitterion + L-aspartate(1-) <=> H(+) + diphosphate(3-) + AMP + L-asparagine zwitterion + L-glutamate  (intracellular)
   Genes: MYA_4951 or MYA_1673 or MYA_0324 or MYA_5113

7. L-Asparagine amidohydrolase, EC 3.5.1.1, 3.5.1.38, 3.5.5.4
   NH4(+) + L-aspartate(1-) <=> L-asparagine zwitterion + H2O  (intracellular)
   Genes: MYA_1673 or MYA_4951

8. L-aspartate:ammonia ligase (AMP-forming), EC 6.3.1.1, 6.3.5.4
   H(+) + diphosphate(3-) + AMP + L-asparagine zwitterion <=> NH4(+) + ATP + L-aspartate(1-)  (intracellular)
   Genes: MYA_1673 or MYA_4951

9. aspartate racemase, EC 5.1.1.13
   D-aspartate(1-) <=> L-aspartate(1-)  (intracellular)
   Genes: MYA_1928

10. L-Aspartic acid:oxygen oxidoreductase (deaminating), EC 1.4.3.15, 1.4.3.16, 1.4.3.2
   H2O + dioxygen + L-aspartate(1-) <=> NH4(+) + hydrogen peroxide + oxaloacetate  (intracellular)
   Genes: MYA_2269

11. L-Aspartate ammonia-lyase, EC 3.5.1.38, 4.3.1.1
   NH4(+) + fumarate(2-) <=> L-aspartate(1-)  (intracellular)
   Genes: MYA_4600

12. L-Citrulline:L-aspartate ligase (AMP-forming), EC 6.3.4.5
   H(+) + diphosphate(3-) + AMP + (N(omega)-L-arginino)succinate(1-) <=> L-citrulline zwitterion + ATP + L-aspartate(1-)  (intracellular)
   Genes: MYA_3811

13. L-alanine:oxaloacetate aminotransferase, EC 2.6.1.12
   pyruvate + L-aspartate(1-) <=> L-alanine zwitterion + oxaloacetate  (intracellular)
   Genes: MYA_1648 or MYA_4432

14. L-Alanine:2-oxoglutarate aminotransferase, EC 2.6.1.2
   pyruvate + L-glutamate <=> 2-oxoglutarate + L-alanine zwitterion  (intracellular)
   Genes: MYA_1648 or MYA_4432

15. L-Glutamate:NADP+ oxidoreductase (transaminating), EC 1.4.1.13
   H(+) + 2-oxoglutarate + L-glutamine zwitterion + NADPH <=> NADP(+) + 2 L-glutamate  (intracellular)
   Genes: MYA_0324 or MYA_5113 or MYA_0577 or MYA_4783 or MYA_4951

16. L-glutamate:NAD+ oxidoreductase (transaminating), EC 1.4.1.14
   H(+) + NADH(2-) + 2-oxoglutarate + L-glutamine zwitterion <=> NAD(+) + 2 L-glutamate  (intracellular)
   Genes: MYA_0324 or MYA_5113 or MYA_0577 or MYA_4783 or MYA_4951

17. L-glutamate:NAD+ oxidoreductase (deaminating), EC 1.4.1.2, 1.4.1.3, 1.4.1.4
   H2O + NAD(+) + L-glutamate <=> H(+) + NADH(2-) + NH4(+) + 2-oxoglutarate  (intracellular)
   Genes: MYA_4783 or MYA_0577 or MYA_0324 or MYA_5113

18. L-Glutamate:NADP+ oxidoreductase (deaminating), EC 1.4.1.13, 1.4.1.2, 1.4.1.3, 1.4.1.4
   H2O + NADP(+) + L-glutamate <=> H(+) + NH4(+) + 2-oxoglutarate + NADPH  (intracellular)
   Genes: MYA_0577 or MYA_0324 or MYA_4783 or MYA_5113

19. 4-aminobutanoate:2-oxoglutarate aminotransferase, EC 2.6.1.19
   4-oxobutanoate + L-glutamate <=> 4-aminobutanoate + 2-oxoglutarate  (intracellular)
   Genes: MYA_3219

20. 4-aminobutyrate transaminase (pyruvate dependent), EC 2.6.1.-, 2.6.1.96
   4-oxobutanoate + L-alanine zwitterion <=> 4-aminobutanoate + pyruvate  (intracellular)
   Genes: MYA_3219

21. L-Alanine:NAD+ oxidoreductase (deaminating), EC 1.4.1.1
   H2O + L-alanine zwitterion + NAD(+) <=> H(+) + NADH(2-) + NH4(+) + pyruvate  (intracellular)
   Genes: MYA_4432 or MYA_1648

22. Succinate-semialdehyde:NAD+ oxidoreductase, EC 1.2.1.16, 1.2.1.24
   2 H(+) + NADH(2-) + succinate(2-) <=> 4-oxobutanoate + H2O + NAD(+)  (intracellular)
   Genes: MYA_3220 or MYA_4253 or MYA_4274 or MYA_5139 or MYA_5830

23. (S)-1-pyrroline-5-carboxylate:NAD+ oxidoreductase, EC 1.5.1.-, 1.5.1.12
   2 H2O + (S)-1-pyrroline-5-carboxylate + NAD(+) <=> H(+) + NADH(2-) + L-glutamate  (intracellular)
   Genes: MYA_0110

24. L-Glutamate:ammonia ligase (ADP-forming), EC 6.3.1.2
   H(+) + L-glutamine zwitterion + ADP + phosphate <=> NH4(+) + ATP + L-glutamate  (intracellular)
   Genes: MYA_1933 or MYA_1950 or MYA_2747 or MYA_4994 or MYA_2934

25. L-Glutamine amidohydrolase, EC 1.4.1.13, 1.4.7.1, 3.5.1.2, 3.5.1.38, 4.3.3.6, 6.3.5.4, 6.3.5.5
   H2O + L-glutamine zwitterion <=> NH4(+) + L-glutamate  (intracellular)
   Genes: MYA_2934 or MYA_1933 or MYA_1950 or MYA_2747 or MYA_4994

26. (S)-1-pyrroline-5-carboxylate:NADP+ oxidoreductase, EC 1.5.1.12
   2 H2O + (S)-1-pyrroline-5-carboxylate + NADP(+) <=> H(+) + NADPH + L-glutamate  (intracellular)
   Genes: MYA_0110

27. L-glutamine:D-fructose-6-phosphate isomerase (deaminating), EC 2.6.1.16
   L-glutamine zwitterion + beta-D-fructofuranose 6-phosphate(2-) <=> 2-ammonio-2-deoxy-D-glucopyranose 6-phosphate(1-) + L-glutamate  (intracellular)
   Genes: MYA_2585 or MYA_2737 or MYA_3652 or MYA_3844 or MYA_4569

28. L-Aspartate:2-oxoglutarate aminotransferase, EC 2.6.1.1
   oxaloacetate + L-glutamate <=> 2-oxoglutarate + L-aspartate(1-)  (intracellular)
   Genes: MYA_1648

29. Succinate-semialdehyde:NADP+ oxidoreductase, EC 1.2.1.16, 1.2.1.79
   2 H(+) + succinate(2-) + NADPH <=> 4-oxobutanoate + H2O + NADP(+)  (intracellular)
   Genes: MYA_3220 or MYA_4253 or MYA_4274 or MYA_5139 or MYA_5830

30. L-Alanine:glyoxylate aminotransferase, EC 2.6.1.44
   pyruvate + glycine <=> L-alanine zwitterion + glyoxylate  (intracellular)
   Genes: MYA_1648 or MYA_4432

31. 2-(Nomega-L-arginino)succinate arginine-lyase (fumarate-forming), EC 4.3.2.1
   L-argininium(1+) + fumarate(2-) <=> (N(omega)-L-arginino)succinate(1-)  (intracellular)
   Genes: MYA_2201 or MYA_4747

Genes: MYA_4690, MYA_0575, MYA_1591, MYA_5092, MYA_1168, MYA_1170, MYA_0758, MYA_4925, MYA_4951, MYA_1673, MYA_0324, MYA_5113, MYA_1928, MYA_2269, MYA_3811, MYA_4600, MYA_2201, MYA_4747, MYA_1648, MYA_4432, MYA_3220, MYA_4253, MYA_4274, MYA_5139, MYA_5830, MYA_0577, MYA_4783, MYA_3219, MYA_1933, MYA_1950, MYA_2747, MYA_4994, MYA_2934, MYA_0110, MYA_2585, MYA_2737, MYA_3652, MYA_3844, MYA_4569